Glycerophospholipid metabolism in Campylobacter jejuni subsp jejuni 6399 (part 2 of 2)
Subsystem of AGORA2 Campylobacter jejuni subsp jejuni 6399, a genome-scale metabolic model of Campylobacter jejuni subsp jejuni 6399, version 2.01. It holds 136 reactions and 34 genes.

- CDP-1,2-dianteisopentadecanoylglycerol (12-methyl-tetradecanoyl, anteiso-C15) + L-serine → CMP + proton + Phosphatidylserine (12-methyl-tetradecanoyl, anteiso-C15) in the cytosol. anteisopentadecanoyl-CDPdiacylglycerol-serine O-phosphatidyltransferase (EC 2.7.8.8), encoded by WP_002853992.1 or CJMHH3_RS05385. MetaNetX MNXR28687.
- proton + Phosphatidylserine (12-methyl-tetradecanoyl, anteiso-C15) → Carbon dioxide + Phosphatidylethanolamine (12-methyl-tetradecanoyl, anteiso-C15) in the cytosol. anteisopentadecanoyl-phosphatidylserine decarboxylase (EC 4.1.1.65), encoded by CJMHH3_RS01635 or WP_002852690.1. MetaNetX MNXR28693.
- fa4coa,Anteiso-C15:0 CoA Anteisopentadecanoyl-CoA + Glycerol 3-phosphate + proton → 1-anteisopentadecanoyl-sn-glycerol 3-phosphate (12-methyl-tetradecanoyl, anteiso-C15) + Coenzyme A in the cytosol. anteisopentadecanoyl-glycerol-3-phosphate O-acyltransferase (EC 2.3.1.15), encoded by WP_002854681.1 or (CJMHH3_RS07400 and CJMHH3_RS07540). MetaNetX MNXR28666.
- 1-anteisoheptadecanoyl-sn-glycerol 3-phosphate (14-methyl-hexadecanoyl, anteiso-C17) + fa12coa,Anteiso-C17:0 CoA Anteisoheptadecanoyl-CoA → Coenzyme A + 1,2-dianteisoheptadecanoyl-sn-glycerol 3-phosphate (14-methyl-hexadecanoyl, anteiso-C17) in the cytosol. anteisoheptadecanoyl-1-acylglycerol-3-phosphate O-acyltransferase (EC 2.3.1.51), encoded by WP_002858620.1 or CJMHH3_RS04265. MetaNetX MNXR28671.
- CTP + proton + 1,2-dianteisoheptadecanoyl-sn-glycerol 3-phosphate (14-methyl-hexadecanoyl, anteiso-C17) → CDP-1,2-dianteisoheptadecanoylglycerol (14-methyl-hexadecanoyl, anteiso-C17) + Diphosphate in the cytosol. anteisoheptadecanoyl-phosphatidate cytidylyltransferase (EC 2.7.7.41), encoded by CJMHH3_RS07995 or WP_002869557.1. MetaNetX MNXR80502.
- CDP-1,2-dianteisoheptadecanoylglycerol (14-methyl-hexadecanoyl, anteiso-C17) + Glycerol 3-phosphate → CMP + proton + Phosphatidylglycerophosphate (14-methyl-hexadecanoyl, anteiso-C17) in the cytosol. anteisoheptadecanoyl-CDPdiacylglycerolsn-glycerol-3-phosphate 3-phosphatidyltransferase (EC 2.7.8.5), encoded by CJMHH3_RS05635 or WP_002812871.1. MetaNetX MNXR28717.
- Water + Phosphatidylglycerophosphate (14-methyl-hexadecanoyl, anteiso-C17) → Phosphatidylglycerol (14-methyl-hexadecanoyl, anteiso-C17) + hydrogenphosphate in the cytosol. anteisoheptadecanoyl-Phosphatidylglycerophosphate phosphohydrolase (EC 3.1.3.27), encoded by WP_002851418.1 or CJMHH3_RS02255. MetaNetX MNXR28723.
- CDP-1,2-dianteisoheptadecanoylglycerol (14-methyl-hexadecanoyl, anteiso-C17) + L-serine → CMP + proton + Phosphatidylserine (14-methyl-hexadecanoyl, anteiso-C17) in the cytosol. anteisoheptadecanoyl-CDPdiacylglycerol-serine O-phosphatidyltransferase (EC 2.7.8.8), encoded by CJMHH3_RS05385 or WP_002853992.1. MetaNetX MNXR28684.
- proton + Phosphatidylserine (14-methyl-hexadecanoyl, anteiso-C17) → Carbon dioxide + Phosphatidylethanolamine (14-methyl-hexadecanoyl, anteiso-C17) in the cytosol. anteisoheptadecanoyl-phosphatidylserine decarboxylase (EC 4.1.1.65), encoded by CJMHH3_RS01635 or WP_002852690.1. MetaNetX MNXR28690.
- fa12coa,Anteiso-C17:0 CoA Anteisoheptadecanoyl-CoA + Glycerol 3-phosphate → 1-anteisoheptadecanoyl-sn-glycerol 3-phosphate (14-methyl-hexadecanoyl, anteiso-C17) + Coenzyme A in the cytosol. anteisoheptadecanoyl-glycerol-3-phosphate O-acyltransferase (EC 2.3.1.15), encoded by WP_002854681.1 or (CJMHH3_RS07540 and CJMHH3_RS07400). MetaNetX MNXR28663.
- N-Acyl-L-amino acid + Water ⇌ R total + proton + L-2-Amino acid in the cytosol. N-Acyl-L-amino-acid amidohydrolase, encoded by WP_002854067.1.
- ATP + Coenzyme A + Pimelate → AMP + Pimeloyl-CoA + Diphosphate in the cytosol. 6-carboxyhexanoate-CoA ligase (EC 6.2.1.14), no gene assigned. MetaNetX MNXR1141.
- Choline + Nicotinamide adenine dinucleotide phosphate ⇌ betaine aldehyde + proton + Nicotinamide adenine dinucleotide phosphate - reduced in the cytosol. Choline dehydrogenase (NADP), encoded by CJMHH3_RS01225 or WP_002864264.1.
- 1,2-Diacyl-sn-glycerol (didodecanoyl, n-C12:0) + ATP → ADP + proton + 1,2-didodecanoyl-sn-glycerol 3-phosphate in the cytosol. diacylglycerol kinase (n-C12:0) (EC 2.7.1.107), encoded by WP_002851707.1 or CJMHH3_RS08250. MetaNetX MNXR94179.
- CTP + proton + 1,2-didodecanoyl-sn-glycerol 3-phosphate → CDP-1,2-didodecanoylglycerol + Diphosphate in the cytosol. CDP-diacylglycerol synthetase (n-C12:0) (EC 2.7.7.41), encoded by CJMHH3_RS07995 or WP_002869557.1. MetaNetX MNXR68647.
- CDP-1,2-didodecanoylglycerol + Glycerol 3-phosphate → CMP + proton + Phosphatidylglycerophosphate (didodecanoyl, n-C12:0) in the cytosol. Phosphatidylglycerol synthase (n-C12:0) (EC 2.7.8.5), encoded by CJMHH3_RS05635 or WP_002812871.1. MetaNetX MNXR69692.
- Water + Phosphatidylglycerophosphate (didodecanoyl, n-C12:0) → Phosphatidylglycerol (didodecanoyl, n-C12:0) + hydrogenphosphate in the cytosol. phosphatidylglycerol phosphate phosphatase (n-C14:0) (EC 3.1.3.27), encoded by WP_002851418.1 or CJMHH3_RS02255. MetaNetX MNXR69680.
- CDP-1,2-didodecanoylglycerol + L-serine → CMP + proton + phosphatidylserine (didodecanoyl, n-C12:0) in the cytosol. Phosphatidylserine syntase (n-C12:0) (EC 2.7.8.8), encoded by CJMHH3_RS05385 or WP_002853992.1. MetaNetX MNXR69812.
- proton + phosphatidylserine (didodecanoyl, n-C12:0) → Carbon dioxide + phosphatidylethanolamine (didodecanoyl, n-C12:0) in the cytosol. Phosphatidylserine decarboxylase (n-C12:0) (EC 4.1.1.65), encoded by CJMHH3_RS01635 or WP_002852690.1. MetaNetX MNXR84034.
- 1,2-Diacyl-sn-glycerol (ditetradecanoyl, n-C14:0) + ATP → ADP + proton + 1,2-ditetradecanoyl-sn-glycerol 3-phosphate in the cytosol. diacylglycerol kinase (n-C14:0) (EC 2.7.1.107), encoded by WP_002851707.1 or CJMHH3_RS08250. MetaNetX MNXR94180.
- 1,2-Diacyl-sn-glycerol (ditetradec-7-enoyl, n-C14:1) + ATP → ADP + proton + 1,2-ditetradec-7-enoyl-sn-glycerol 3-phosphate in the cytosol. diacylglycerol kinase (n-C14:1) (EC 2.7.1.107), encoded by CJMHH3_RS08250 or WP_002851707.1. MetaNetX MNXR94181.
- CTP + proton + 1,2-ditetradec-7-enoyl-sn-glycerol 3-phosphate → CDP-1,2-ditetradec-7-enoylglycerol + Diphosphate in the cytosol. CDP-diacylglycerol synthetase (n-C14:1) (EC 2.7.7.41), encoded by CJMHH3_RS07995 or WP_002869557.1. MetaNetX MNXR68649.
- CDP-1,2-ditetradec-7-enoylglycerol + Glycerol 3-phosphate → CMP + proton + Phosphatidylglycerophosphate (ditetradec-7-enoyl, n-C14:1) in the cytosol. Phosphatidylglycerol synthase (n-C14:1) (EC 2.7.8.5), encoded by WP_002812871.1 or CJMHH3_RS05635. MetaNetX MNXR69694.
- Water + Phosphatidylglycerophosphate (ditetradec-7-enoyl, n-C14:1) → Phosphatidylglycerol (ditetradec-7-enoyl, n-C14:1) + hydrogenphosphate in the cytosol. phosphatidylglycerol phosphate phosphatase (n-C14:1) (EC 3.1.3.27), encoded by WP_002851418.1 or CJMHH3_RS02255. MetaNetX MNXR94244.
- CDP-1,2-ditetradec-7-enoylglycerol + L-serine → CMP + proton + phosphatidylserine (ditetradec-7-enoyl, n-C14:1) in the cytosol. Phosphatidylserine syntase (n-C14:1) (EC 2.7.8.8), encoded by CJMHH3_RS05385 or WP_002853992.1. MetaNetX MNXR69814.
- proton + phosphatidylserine (ditetradec-7-enoyl, n-C14:1) → Carbon dioxide + phosphatidylethanolamine (ditetradec-7-enoyl, n-C14:1) in the cytosol. Phosphatidylserine decarboxylase (n-C14:1) (EC 4.1.1.65), encoded by CJMHH3_RS01635 or WP_002852690.1. MetaNetX MNXR94266.
- 1,2-Diacyl-sn-glycerol (dihexadecanoyl, n-C16:0) + ATP → ADP + proton + 1,2-dihexadecanoyl-sn-glycerol 3-phosphate in the cytosol. diacylglycerol kinase (n-C16:0) (EC 2.7.1.107), encoded by CJMHH3_RS08250 or WP_002851707.1. MetaNetX MNXR82117.
- 1,2-Diacyl-sn-glycerol (dihexadec-9-enoyl, n-C16:1) + ATP → ADP + proton + 1,2-dihexadec-9-enoyl-sn-glycerol 3-phosphate in the cytosol. diacylglycerol kinase (n-C16:1) (EC 2.7.1.107), encoded by CJMHH3_RS08250 or WP_002851707.1. MetaNetX MNXR94182.
- CTP + proton + 1,2-dihexadec-9-enoyl-sn-glycerol 3-phosphate → CDP-1,2-dihexadec-9-enoylglycerol + Diphosphate in the cytosol. CDP-diacylglycerol synthetase (n-C16:1) (EC 2.7.7.41), encoded by CJMHH3_RS07995 or WP_002869557.1. MetaNetX MNXR68652.
- CDP-1,2-dihexadec-9-enoylglycerol + Glycerol 3-phosphate → CMP + proton + Phosphatidylglycerophosphate (dihexadec-9-enoyl, n-C16:1) in the cytosol. Phosphatidylglycerol synthase (n-C16:1) (EC 2.7.8.5), encoded by WP_002812871.1 or CJMHH3_RS05635. MetaNetX MNXR69697.
- Water + Phosphatidylglycerophosphate (dihexadec-9-enoyl, n-C16:1) → Phosphatidylglycerol (dihexadec-9-enoyl, n-C16:1) + hydrogenphosphate in the cytosol. phosphatidylglycerol phosphate phosphatase (n-C16:1) (EC 3.1.3.27), encoded by CJMHH3_RS02255 or WP_002851418.1. MetaNetX MNXR69685.
- CDP-1,2-dihexadec-9-enoylglycerol + L-serine → CMP + proton + phosphatidylserine (dihexadec-9-enoyl, n-C16:1) in the cytosol. Phosphatidylserine syntase (n-C16:1) (EC 2.7.8.8), encoded by CJMHH3_RS05385 or WP_002853992.1. MetaNetX MNXR69816.
- proton + phosphatidylserine (dihexadec-9-enoyl, n-C16:1) → Carbon dioxide + phosphatidylethanolamine (dihexadec-9enoyl, n-C16:1) in the cytosol. Phosphatidylserine decarboxylase (n-C16:1) (EC 4.1.1.65), encoded by CJMHH3_RS01635 or WP_002852690.1. MetaNetX MNXR84036.
- 1,2-Diacyl-sn-glycerol (dioctadecanoyl, n-C18:0) + ATP → ADP + proton + 1,2-dioctadecanoyl-sn-glycerol 3-phosphate in the cytosol. diacylglycerol kinase (n-C18:0) (EC 2.7.1.107), encoded by CJMHH3_RS08250 or WP_002851707.1. MetaNetX MNXR94183.
- 1,2-Diacyl-sn-glycerol (dioctadec-11-enoyl, n-C18:1) + ATP → ADP + proton + 1,2-dioctadec-11-enoyl-sn-glycerol 3-phosphate in the cytosol. diacylglycerol kinase (n-C18:1) (EC 2.7.1.107), encoded by WP_002851707.1 or CJMHH3_RS08250. MetaNetX MNXR94184.
- CTP + proton + 1,2-dioctadec-11-enoyl-sn-glycerol 3-phosphate → CDP-1,2-dioctadec-11-enoylglycerol + Diphosphate in the cytosol. CDP-diacylglycerol synthetase (n-C18:1) (EC 2.7.7.41), encoded by CJMHH3_RS07995 or WP_002869557.1. MetaNetX MNXR68654.
- CDP-1,2-dioctadec-11-enoylglycerol + Glycerol 3-phosphate → CMP + proton + Phosphatidylglycerophosphate (dioctadec-11-enoyl, n-C18:1) in the cytosol. Phosphatidylglycerol synthase (n-C18:1) (EC 2.7.8.5), encoded by CJMHH3_RS05635 or WP_002812871.1. MetaNetX MNXR69699.
- Water + Phosphatidylglycerophosphate (dioctadec-11-enoyl, n-C18:1) → Phosphatidylglycerol (dioctadec-11-enoyl, n-C18:1) + hydrogenphosphate in the cytosol. phosphatidylglycerol phosphate phosphatase (n-C18:1) (EC 3.1.3.27), encoded by CJMHH3_RS02255 or WP_002851418.1. MetaNetX MNXR69687.
- CDP-1,2-dioctadec-11-enoylglycerol + L-serine → CMP + proton + phosphatidylserine (dioctadec-11-enoyl, n-C18:1) in the cytosol. Phosphatidylserine syntase (n-C18:1) (EC 2.7.8.8), encoded by WP_002853992.1 or CJMHH3_RS05385. MetaNetX MNXR69818.
- proton + phosphatidylserine (dioctadec-11-enoyl, n-C18:1) → Carbon dioxide + phosphatidylethanolamine (dioctadec-11-enoyl, n-C18:1) in the cytosol. Phosphatidylserine decarboxylase (n-C18:1) (EC 4.1.1.65), encoded by WP_002852690.1 or CJMHH3_RS01635. MetaNetX MNXR69807.
- (2-Aminoethyl)phosphonate + CTP + proton → CMP-2-aminoethylphosphonate + Diphosphate in the cytosol. Ethanolamine-Phosphate Cytidylyltransferase (EC 2.7.7.14), encoded by CJMHH3_RS07865.
- Dodecanoyl-ACP (n-C12:0ACP) + Glycerol 3-phosphate → 1-acyl-sn-glycerol 3-phosphate(2-) + acyl carrier protein in the cytosol. glycerol-3-phosphate acyltransferase (C12:0) (EC 2.3.1.15), encoded by WP_002854681.1 or (CJMHH3_RS07400 and CJMHH3_RS07540). MetaNetX MNXR55513.
- 1-acyl-sn-glycerol 3-phosphate(2-) + Dodecanoyl-ACP (n-C12:0ACP) → acyl carrier protein + 1,2-didodecanoyl-sn-glycerol 3-phosphate in the cytosol. 1-tetradecanoyl-sn-glycerol 3-phosphate O-acyltransferase (n-C12:0) (EC 2.3.1.51), encoded by CJMHH3_RS04265 or WP_002858620.1. MetaNetX MNXR68311.
- Glycerol 3-phosphate + Myristoyl-ACP (n-C14:0ACP) → 1-tetradecanoyl-sn-glycerol 3-phosphate + acyl carrier protein in the cytosol. glycerol-3-phosphate acyltransferase (C14:0) (EC 2.3.1.15), encoded by WP_002854681.1 or (CJMHH3_RS07540 and CJMHH3_RS07400). MetaNetX MNXR69065.
- 1-tetradecanoyl-sn-glycerol 3-phosphate + Myristoyl-ACP (n-C14:0ACP) → acyl carrier protein + 1,2-ditetradecanoyl-sn-glycerol 3-phosphate in the cytosol. 1-tetradecanoyl-sn-glycerol 3-phosphate O-acyltransferase (n-C14:0) (EC 2.3.1.51), encoded by WP_002858620.1 or CJMHH3_RS04265. MetaNetX MNXR81582.
- Glycerol 3-phosphate + cis-tetradec-7-enoyl-[acyl-carrier protein] (n-C14:1) → 1-tetradec-7-enoyl-sn-glycerol 3-phosphate + acyl carrier protein in the cytosol. glycerol-3-phosphate acyltransferase (C14:1) (EC 2.3.1.15), encoded by WP_002854681.1 or (CJMHH3_RS07400 and CJMHH3_RS07540). MetaNetX MNXR69066.
- 1-tetradec-7-enoyl-sn-glycerol 3-phosphate + cis-tetradec-7-enoyl-[acyl-carrier protein] (n-C14:1) → acyl carrier protein + 1,2-ditetradec-7-enoyl-sn-glycerol 3-phosphate in the cytosol. 1-tetradec-7-enoyl-sn-glycerol 3-phosphate O-acyltransferase (n-C14:1) (EC 2.3.1.51), encoded by CJMHH3_RS04265 or WP_002858620.1. MetaNetX MNXR68313.
- Glycerol 3-phosphate + Palmitoyl-ACP (n-C16:0ACP) → 1-hexadecanoyl-sn-glycerol 3-phosphate + acyl carrier protein in the cytosol. glycerol-3-phosphate acyltransferase (C16:0) (EC 2.3.1.15), encoded by WP_002854681.1 or (CJMHH3_RS07540 and CJMHH3_RS07400). MetaNetX MNXR69067.
- 1-hexadecanoyl-sn-glycerol 3-phosphate + Palmitoyl-ACP (n-C16:0ACP) → acyl carrier protein + 1,2-dihexadecanoyl-sn-glycerol 3-phosphate in the cytosol. 1-hexadecanoyl-sn-glycerol 3-phosphate O-acyltransferase (n-C16:0) (EC 2.3.1.51), encoded by WP_002858620.1 or CJMHH3_RS04265. MetaNetX MNXR81583.
- Glycerol 3-phosphate + cis-hexadec-9-enoyl-[acyl-carrier protein] (n-C16:1) → 1-hexadec-9-enoyl-sn-glycerol 3-phosphate + acyl carrier protein in the cytosol. glycerol-3-phosphate acyltransferase (C16:1) (EC 2.3.1.15), encoded by WP_002854681.1 or (CJMHH3_RS07400 and CJMHH3_RS07540). MetaNetX MNXR82925.
- 1-hexadec-9-enoyl-sn-glycerol 3-phosphate + cis-hexadec-9-enoyl-[acyl-carrier protein] (n-C16:1) → acyl carrier protein + 1,2-dihexadec-9-enoyl-sn-glycerol 3-phosphate in the cytosol. 1-hexadec-7-enoyl-sn-glycerol 3-phosphate O-acyltransferase (n-C16:1) (EC 2.3.1.51), encoded by WP_002858620.1 or CJMHH3_RS04265. MetaNetX MNXR81585.
- Glycerol 3-phosphate + Octadecanoyl-ACP (n-C18:0ACP) → 1-octadecanoyl-sn-glycerol 3-phosphate + acyl carrier protein in the cytosol. glycerol-3-phosphate acyltransferase (C18:0) (EC 2.3.1.15), encoded by WP_002854681.1 or (CJMHH3_RS07540 and CJMHH3_RS07400). MetaNetX MNXR82926.
- 1-octadecanoyl-sn-glycerol 3-phosphate + Octadecanoyl-ACP (n-C18:0ACP) → acyl carrier protein + 1,2-dioctadecanoyl-sn-glycerol 3-phosphate in the cytosol. 1-octadecanoyl-sn-glycerol 3-phosphate O-acyltransferase (n-C18:0) (EC 2.3.1.51), encoded by WP_002858620.1 or CJMHH3_RS04265. MetaNetX MNXR81586.
- Glycerol 3-phosphate + cis-octadec-11-enoyl-[acyl-carrier protein] (n-C18:1) → 1-octadec-11-enoyl-sn-glycerol 3-phosphate + acyl carrier protein in the cytosol. glycerol-3-phosphate acyltransferase (C18:1) (EC 2.3.1.15), encoded by WP_002854681.1 or (CJMHH3_RS07540 and CJMHH3_RS07400). MetaNetX MNXR82928.
- 1-octadec-11-enoyl-sn-glycerol 3-phosphate + cis-octadec-11-enoyl-[acyl-carrier protein] (n-C18:1) → acyl carrier protein + 1,2-dioctadec-11-enoyl-sn-glycerol 3-phosphate in the cytosol. 1-octadec-7-enoyl-sn-glycerol 3-phosphate O-acyltransferase (n-C18:1) (EC 2.3.1.51), encoded by CJMHH3_RS04265 or WP_002858620.1. MetaNetX MNXR81588.
- Glycerol 3-phosphate + Nicotinamide adenine dinucleotide ⇌ Dihydroxyacetone phosphate + proton + Nicotinamide adenine dinucleotide - reduced in the cytosol. Glycerol-3-Phosphate Dehydrogenase (NAD) (EC 1.1.1.94), encoded by CJMHH3_RS03285 or CJMHH3_RS03285. MetaNetX MNXR2438.
- Acyl coenzyme A + Dihydroxyacetone phosphate ⇌ 1-acylglycerone 3-phosphate(2-) + Coenzyme A + proton in the cytosol. Acyl-CoA:glycerone-phosphate O-acyltransferase, encoded by CJMHH3_RS00410 or WP_002783526.1.
- Glycerol 3-phosphate + Nicotinamide adenine dinucleotide phosphate → Dihydroxyacetone phosphate + proton + Nicotinamide adenine dinucleotide phosphate - reduced in the cytosol. glycerol-3-phosphate dehydrogenase (NADP) (EC 1.1.1.94), encoded by CJMHH3_RS03285 or CJMHH3_RS03285. Rhea 11099; KEGG R00844; MetaNetX MNXR99877.
- cholesterol + Phosphatidylcholine → lysophosphatidylcholine + cholesterol ester in the cytosol. Phosphatidylcholine:Sterol O-Acyltransferase (EC 2.3.1.43), encoded by CJMHH3_RS01815 or WP_002816245.1. Rhea 21207; KEGG R02114.
- 2-Acyl-Sn-Glycero-3-Phosphocholine ⇌ lysophosphatidylcholine in the cytosol. Lysolecithin 2,3-acylmutase, encoded by CJMHH3_RS07385 or WP_002854369.1 or CJMHH3_RS07880.
- 1,2-Dianteisoheptadecanoyl-sn-glycerol + ATP → ADP + proton + 1,2-dianteisoheptadecanoyl-sn-glycerol 3-phosphate (14-methyl-hexadecanoyl, anteiso-C17) in the cytosol. anteisoheptadecanoyl-Diacylglycerol kinase (EC 2.7.1.107), encoded by CJMHH3_RS08250 or WP_002851707.1. MetaNetX MNXR28711.
- 1,2-Dianteisopentadecanoyl-sn-glycerol + ATP → ADP + proton + 1,2-dianteisopentadecanoyl-sn-glycerol 3-phosphate (12-methyl-tetradecanoyl, anteiso-C15) in the cytosol. anteisopentadecanoyl-Diacylglycerol kinase (EC 2.7.1.107), encoded by CJMHH3_RS08250 or WP_002851707.1. MetaNetX MNXR28714.
- 1,2-Diisoheptadecanoyl-sn-glycerol + ATP → ADP + proton + 1,2-diisoheptadecanoyl-sn-glycerol 3-phosphate (15-methyl-hexadecanoyl, iso-C17) in the cytosol. isoheptadecanoyl-Diacylglycerol kinase (EC 2.7.1.107), encoded by CJMHH3_RS08250 or WP_002851707.1. MetaNetX MNXR28710.
- 1,2-Diisohexadecanoyl-sn-glycerol + ATP → ADP + proton + 1,2-diisohexadecanoyl-sn-glycerol 3-phosphate (14-methyl-pentadecanoyl, iso-C16) in the cytosol. isohexadecanoyl-Diacylglycerol kinase (EC 2.7.1.107), encoded by WP_002851707.1 or CJMHH3_RS08250. MetaNetX MNXR28715.
- 1,2-Diisopentadecanoyl-sn-glycerol + ATP → ADP + proton + 1,2-diisopentadecanoyl-sn-glycerol 3-phosphate (13-methyl-tetradecanoyl, iso-C15) in the cytosol. isopentadecanoyl-Diacylglycerol kinase (EC 2.7.1.107), encoded by CJMHH3_RS08250 or WP_002851707.1. MetaNetX MNXR28713.
- 1,2-Diisotetradecanoyl-sn-glycerol + ATP → ADP + proton + 1,2-diisotetradecanoyl-sn-glycerol 3-phosphate (12-methyl-tridecanoyl, iso-C14) in the cytosol. isotetradecanoyl-Diacylglycerol kinase (EC 2.7.1.107), encoded by CJMHH3_RS08250 or WP_002851707.1. MetaNetX MNXR28712.
- N-methylethanolaminium phosphate(1-) + CTP + proton ⇌ CDP-N-methylethanolamine + Diphosphate in the cytosol. CTP:N-methylethanolamine-phosphate cytidylyltransferase, encoded by CJMHH3_RS02240.
- CTP + O-phosphonatoethanaminium(1-) + proton → CDP-ethanolamine(1-) + Diphosphate in the cytosol. Phosphoethanolamine Cytidyltransferase (EC 2.7.7.14), encoded by CJMHH3_RS07865. Rhea 24595; KEGG R02038; MetaNetX MNXR102498.
- 1-alkyl 2-acylglycerol + CDP-ethanolamine(1-) + proton → 1-alkyl 2-acylglycerol 3-phosphoethanolamine + CMP + Water in the cytosol. Alkyl Acylglycerol Phosphoethanolamine Transferase, encoded by WP_002858494.1 or CJMHH3_RS04705.